Pathway: Glycerophospholipid metabolism - Thermococcus sp. 5-4
KEGG pathway thh00564
Organism: Thermococcus sp. 5-4 (Prokaryotes > Archaea > Methanobacteriota > Thermococcus)
Genes are placed on KEGG's reference pathway by orthology. The organism may not use every step.
Class: Metabolism > Lipid metabolism

Reactions
sn-Glycero-3-phosphocholine => sn-Glycerol 3-phosphate + Choline. sn-Glycero-3-phosphocholine + H2O <=> Choline + sn-Glycerol 3-phosphate (R01030, EC 3.1.4.46). Catalysed by glycerophosphoryl diester phosphodiesterase: CDI07_02020, CDI07_02025.
Glycerone phosphate => sn-Glycerol 1-phosphate. sn-Glycerol 1-phosphate + NAD+ <=> Glycerone phosphate + NADH + H+ (R05679, EC 1.1.1.261). Catalysed by glycerol-1-phosphate dehydrogenase [NAD(P)+]: CDI07_05920.
sn-Glycerol 1-phosphate => 3-(O-Geranylgeranyl)-sn-glycerol 1-phosphate. Geranylgeranyl diphosphate + sn-Glycerol 1-phosphate <=> Diphosphate + 3-(O-Geranylgeranyl)-sn-glycerol 1-phosphate (R04158, EC 2.5.1.41). Catalysed by phosphoglycerol geranylgeranyltransferase: CDI07_06010.
3-(O-Geranylgeranyl)-sn-glycerol 1-phosphate => 2,3-Bis-(O-geranylgeranyl)-sn-glycerol 1-phosphate. Geranylgeranyl diphosphate + 3-(O-Geranylgeranyl)-sn-glycerol 1-phosphate <=> Diphosphate + 2,3-Bis-(O-geranylgeranyl)-sn-glycerol 1-phosphate (R04520, EC 2.5.1.42). Catalysed by geranylgeranylglycerol-phosphate geranylgeranyltransferase: CDI07_00540, CDI07_08145.
2,3-Bis-(O-geranylgeranyl)-sn-glycerol 1-phosphate => CDP-2,3-bis-(O-geranylgeranyl)-sn-glycerol. CTP + 2,3-Bis-(O-geranylgeranyl)-sn-glycerol 1-phosphate <=> Diphosphate + CDP-2,3-bis-(O-geranylgeranyl)-sn-glycerol (R08966, EC 2.7.7.67). Catalysed by CDP-2,3-bis-(O-geranylgeranyl)-sn-glycerol synthase: CDI07_08925.
2,3-Bis-(O-geranylgeranyl)-sn-glycerol 1-phosphate => 2,3-Bis-(O-phytanyl)-sn-glycerol 1-phosphate. 2,3-Bis-(O-phytanyl)-sn-glycerol 1-phosphate + 8 NAD+ <=> 2,3-Bis-(O-geranylgeranyl)-sn-glycerol 1-phosphate + 8 NADH + 8 H+ (R10325, EC 1.3.1.101). Catalysed by digeranylgeranylglycerophospholipid reductase: CDI07_02200.
2,3-Bis-(O-geranylgeranyl)-sn-glycerol 1-phosphate => 2,3-Bis-(O-phytanyl)-sn-glycerol 1-phosphate. 2,3-Bis-(O-phytanyl)-sn-glycerol 1-phosphate + 8 NADP+ <=> 2,3-Bis-(O-geranylgeranyl)-sn-glycerol 1-phosphate + 8 NADPH + 8 H+ (R10326, EC 1.3.1.101). Catalysed by digeranylgeranylglycerophospholipid reductase: CDI07_02200.
2,3-Bis-(O-geranylgeranyl)-sn-glycerol 1-phosphate => 2,3-Bis-(O-phytanyl)-sn-glycerol 1-phosphate. 2,3-Bis-(O-phytanyl)-sn-glycerol 1-phosphate + Acceptor <=> 2,3-Bis-(O-geranylgeranyl)-sn-glycerol 1-phosphate + Reduced acceptor (R10331, EC 1.3.7.11). Catalysed by digeranylgeranylglycerophospholipid reductase: CDI07_02200.
Glycerone phosphate => sn-Glycerol 1-phosphate. sn-Glycerol 1-phosphate + NADP+ <=> Glycerone phosphate + NADPH + H+ (R05680, EC 1.1.1.261). Catalysed by glycerol-1-phosphate dehydrogenase [NAD(P)+]: CDI07_05920.
sn-Glycerol 3-phosphate <=> Glycerone phosphate. sn-Glycerol 3-phosphate + FAD <=> Glycerone phosphate + FADH2 (R00848, EC 1.1.5.3). Catalysed by glycerol-3-phosphate dehydrogenase: CDI07_07190.
sn-Glycero-3-phosphoethanolamine => Ethanolamine + sn-Glycerol 3-phosphate. sn-Glycero-3-phosphoethanolamine + H2O <=> Ethanolamine + sn-Glycerol 3-phosphate (R01470, EC 3.1.4.46). Catalysed by glycerophosphoryl diester phosphodiesterase: CDI07_02020, CDI07_02025.
